Lactobacillus lindneri DSM 20690 = JCM 11027 (Tjmoutinho/Lactobacillus): Histidine metabolism
Organism: Fructilactobacillus lindneri DSM 20690 = JCM 11027
3 reactions and 3 genes.
The model file names no subsystems; reactions are grouped by the subsystem or pathway that their identifiers have in BiGG, VMH, KEGG or MetaCyc, so a group may be only a fragment of its pathway.

reaction | equation | compartment | EC | gene rule | PMID
rxn00376_c: N-Formyl-L-aspartate amidohydrolase | H2O + N-Formyl-L-aspartate <=> L-Aspartate + Formate | cytosol | 3.5.1.15, 3.5.1.8 | 1122148_._6_._peg_._939 | -
rxn01639_c: N-Formimino-L-glutamate formiminohydrolase | L-Glutamate + Formamide => H2O + N-Formimino-L-glutamate | cytosol | 3.5.3.8 | 1122148_._6_._peg_._923 | -
rxn01641_c: 5-Formiminotetrahydrofolate:L-glutamate N-formiminotransferase | L-Glutamate + 5-Formiminotetrahydrofolate <=> Tetrahydrofolate + N-Formimino-L-glutamate | cytosol | 2.1.2.5 | 1122148_._6_._peg_._471 | -

Genes: 1122148_._6_._peg_._939, 1122148_._6_._peg_._923, 1122148_._6_._peg_._471